AGORA 1.03 Lactobacillus coryniformis subsp. coryniformis CECT 5711: Starch and sucrose metabolism
Organism: Lactobacillus coryniformis subsp. coryniformis CECT 5711
17 reactions and 12 genes.

- Dextrin + 5 H2O → 6 D-glucose in the cytosol. Maltodextrin glucosidase (dextrin), encoded by g.25201.CDS.1625.
- Maltose + phosphate ⇌ beta D-Glucose 1-phosphate + D-glucose in the cytosol. Maltose phosphorylase, encoded by (g.25201.CDS.1649 or g.25201.CDS.735) and (g.25201.CDS.1649 or g.25201.CDS.735).
- phosphate + Trehalose ⇌ beta D-Glucose 1-phosphate + D-glucose in the cytosol. alpha,alpha-Trehalose:orthophosphate beta-D-glucosyltransferase, encoded by (g.25201.CDS.735 or g.25201.CDS.1649) and (g.25201.CDS.735 or g.25201.CDS.1649).
- H2O + Sucrose 6-phosphate → D-Fructose + D-Glucose 6-phosphate in the cytosol. beta-fructofuranosidase (EC 3.2.1.26), encoded by g.25201.CDS.1568.
- phosphate + alpha,alpha-Trehalose 6-phosphate ⇌ D-Glucose 1-phosphate + D-Glucose 6-phosphate in the cytosol. trehalose 6-phosphate:phosphate b-D-glucosyltransferase, encoded by g.25201.CDS.861.
- 3-Phospho-D-glyceroyl phosphate + D-Glucose 1-phosphate ⇌ 3-Phospho-D-glycerate + Alpha-D-Glucose 1,6-bisphosphate in the cytosol. 3 phospho D glyceroyl phosphate alpha D glucose 1 phosphate 6 phosphotransferase, encoded by g.25201.CDS.1140.
- ADP alpha-D-glucoside(2-) → ADP + Glycogen + H+ in the cytosol. glycogen synthase (ADPGlc) (EC 2.4.1.21), encoded by g.25201.CDS.1230.
- Glycogen + phosphate → D-Glucose 1-phosphate in the cytosol. glycogen phosphorylase, encoded by g.25201.CDS.1414.
- H2O + Isomaltose, Brachiose → 2 D-glucose in the cytosol. Isomaltose 6-alpha-D-glucanohydrolase, encoded by g.25201.CDS.1625.
- H2O + Maltose 6-phosphate → D-Glucose 6-phosphate + D-glucose in the cytosol. maltose-6-phosphate hydrolase, encoded by g.25201.CDS.1793 or g.25201.CDS.1515.
- H2O + maltoheptaose → D-glucose + Maltohexaose in the cytosol. Maltodextrin glucosidase (maltoheptaose) (EC 3.2.1.20), encoded by g.25201.CDS.1625.
- H2O + Maltohexaose → D-glucose + maltopentaose in the cytosol. Maltodextrin glucosidase (maltohexaose) (EC 3.2.1.20), encoded by g.25201.CDS.1625.
- H2O + maltopentaose → D-glucose + Maltotetraose in the cytosol. Maltodextrin glucosidase (maltopentaose) (EC 3.2.1.20, 3.2.1.74), encoded by g.25201.CDS.1625.
- H2O + Maltotetraose → D-glucose + maltotriose in the cytosol. Maltodextrin glucosidase (maltotetraose), encoded by g.25201.CDS.1625.
- H2O + maltotriose → D-glucose + Maltose in the cytosol. Maltodextrin Glucosidase (Maltotriose) (EC 3.2.1.20), encoded by g.25201.CDS.1625.
- H2O + Maltose → 2 D-glucose in the cytosol. Alpha-Glucosidase (EC 3.2.1.20), encoded by g.25201.CDS.1625 or g.25201.CDS.1745.
- Acetyl-CoA + Maltose ⇌ Acetyl-maltose + CoA in the cytosol. maltose O-acetyltransferase (EC 2.3.1.79), encoded by g.25201.CDS.2478.